One subsystem of AGORA 1.03 Slackia exigua ATCC 700122, a genome-scale metabolic model of Slackia exigua ATCC 700122: 17 reactions and 22 genes.

1. acetylornithine transaminase, EC 2.6.1.11
   N(2)-acetyl-L-ornithine + 2-Oxoglutarate ⇌ 2-acetamido-5-oxopentanoate + L-glutamate(1-)  (cytosol)
   Genes: 649764.3.peg.1721

2. glutamate 5-kinase, EC 2.7.2.11
   ATP + L-glutamate(1-) → ADP + L-Glutamate 5-phosphate  (cytosol)
   Genes: 649764.3.peg.502

3. Glutamate-5-semialdehyde dehydrogenase, reversible
   L-Glutamate 5-phosphate + H+ + NADPH ⇌ L-Glutamate 5-semialdehyde + NADP+ + phosphate  (cytosol)
   Genes: 649764.3.peg.501

4. ornithine transacetylase, EC 2.3.1.35
   N(2)-acetyl-L-ornithine + L-glutamate(1-) ⇌ N-acetyl-L-glutamate(2-) + Ornithine  (cytosol)
   Genes: 649764.3.peg.1719

5. acetylglutamate kinase, EC 2.7.2.8
   N-acetyl-L-glutamate(2-) + ATP → N-acetyl-L-gamma-glutamyl phosphate(3-) + ADP  (cytosol)
   Genes: 649764.3.peg.1720

6. ornithine transaminase, EC 2.6.1.13
   2-Oxoglutarate + Ornithine → L-Glutamate 5-semialdehyde + L-glutamate(1-)  (cytosol)

7. Agmantine deiminase
   agmatinium(2+) + H2O → N-Carbamoylputrescine + Ammonium  (cytosol)
   Genes: g.2778.peg.1228

8. Arginine deiminase
   L-argininium(1+) + H2O → L-citrulline + Ammonium  (cytosol)
   Genes: (g.2778.peg.1798 or g.2778.peg.424) or (g.2778.peg.424 or g.2778.peg.1798)

9. Carbamate kinase, EC 2.7.2.2
   ATP + CO2 + Ammonium ⇌ ADP + Carbamoyl phosphate + 2 H+  (cytosol)
   Genes: g.2778.peg.759 or g.2778.peg.1727

10. N-acetylornithine carbamoyltransferase
   N(2)-acetyl-L-ornithine + Carbamoyl phosphate → N-Acetyl-L-citrulline + phosphate  (cytosol)
   Genes: 649764.3.peg.1091 or 649764.3.peg.1249 or 649764.3.peg.1794 or 649764.3.peg.29

11. L-Erythro-4-Hydroxyglutamate:2-Oxoglutarate Aminotransferase, EC 2.6.1.23
   2-Oxoglutarate + erythro-4-hydroxy-L-glutamate(1-) → 4-hydroxy-2-oxoglutarate(2-) + L-glutamate(1-)  (cytosol)
   Genes: g.2778.peg.940 or g.2778.peg.1032 or g.2778.peg.1327 or g.2778.peg.1689

12. gamma-glutamyl-gamma aminobutyric acid dehydrogenase, EC 1.2.1.-
   gamma-glutamyl-gamma-butyraldehyde + H2O + NADP+ ⇌ gamma-glutamyl-gamma aminobutyric acid + 2 H+ + NADPH  (cytosol)
   Genes: g.2778.peg.1622

13. Gamma-glutamyl-gamma aminobutyric acid dehydrogenase, NAD
   gamma-glutamyl-gamma-butyraldehyde + H2O + NAD+ ⇌ gamma-glutamyl-gamma aminobutyric acid + 2 H+ + NADH  (cytosol)
   Genes: g.2778.peg.1622

14. methylthioadenosine nucleosidase, EC 3.2.2.16, 3.2.2.9
   5-Methylthioadenosine + H2O → 5-Methylthio-D-ribose + Adenine  (cytosol)
   Genes: g.2778.peg.1639 and g.2778.peg.1639

15. L-ProlineNADP+ 5-oxidoreductase
   NADP+ + L-proline ⇌ 1-Pyrroline-5-carboxylate + 2 H+ + NADPH  (cytosol)
   Genes: 649764.3.peg.323

16. L-ProlineNAD+ 5-Oxidoreductase, EC 1.5.1.2, 1.5.99.8
   NAD+ + L-proline → 1-Pyrroline-5-carboxylate + 2 H+ + NADH  (cytosol)
   Genes: g.2778.peg.1428

17. Succinylarginine dihydrolase, EC 3.5.3.23
   2 H2O + 2 H+ + N2-Succinyl-L-arginine → CO2 + 2 Ammonium + N2-Succinyl-L-ornithine  (cytosol)
   Genes: g.2778.peg.424 or g.2778.peg.1798

Genes: 649764.3.peg.1720, 649764.3.peg.1091, 649764.3.peg.1249, 649764.3.peg.1794, 649764.3.peg.29, 649764.3.peg.1721, g.2778.peg.1228, g.2778.peg.1798, g.2778.peg.424, g.2778.peg.759, g.2778.peg.1727, g.2778.peg.940, g.2778.peg.1032, g.2778.peg.1327, g.2778.peg.1689, 649764.3.peg.501, g.2778.peg.1622, 649764.3.peg.502, g.2778.peg.1639, 649764.3.peg.1719, 649764.3.peg.323, g.2778.peg.1428

Subsystem: Arginine and proline metabolism